Polyketide sugar unit biosynthesis - Paenibacillus mucilaginosus K02
KEGG pathway pmw00523
Organism: Paenibacillus mucilaginosus K02 (Prokaryotes > Bacteria > Bacilli > Paenibacillus)
Genes are placed on KEGG's reference pathway by orthology. The organism may not use every step.
Class: Metabolism > Metabolism of terpenoids and polyketides

dTDP-L-Rha biosynthesis, Glc-1P => dTDP-L-Rha (module M00793, complete in this genome):
Step 1: D-Glucose 1-phosphate => dTDP-glucose. dTTP + D-Glucose 1-phosphate <=> Diphosphate + dTDP-glucose (R02328, EC 2.7.7.24). Catalysed by glucose-1-phosphate thymidylyltransferase: B2K_02860, B2K_31245.
Step 2: dTDP-glucose => dTDP-4-oxo-6-deoxy-D-glucose. dTDP-glucose <=> dTDP-4-oxo-6-deoxy-D-glucose + H2O (R06513, EC 4.2.1.46). Catalysed by dTDP-glucose 4,6-dehydratase: B2K_02870, B2K_24620, B2K_31240.
Step 3: dTDP-4-oxo-6-deoxy-D-glucose <=> dTDP-4-dehydro-beta-L-rhamnose (R06514, EC 5.1.3.13). Catalysed by dTDP-4-dehydrorhamnose 3,5-epimerase: B2K_02865, B2K_31230.
Step 4: dTDP-4-dehydro-beta-L-rhamnose => dTDP-L-rhamnose. dTDP-L-rhamnose + NADP+ <=> dTDP-4-dehydro-beta-L-rhamnose + NADPH + H+ (R02777, EC 1.1.1.133). Catalysed by dTDP-4-dehydrorhamnose reductase: B2K_02875, B2K_31235.

Modules complete in this genome:
  dTDP-L-Rha biosynthesis, Glc-1P => dTDP-L-Rha (M00793)
